Path2Models BMID000000140264: Bisphenol degradation
Organism: Escherichia coli O1:K1 / APEC
1 reaction and 2 genes.
The model assigns no subsystems; reactions are grouped by the KEGG pathway of their KEGG reaction, so a group may be only a fragment of its pathway. Arrows are two-way because the pipeline did not curate directions.

reaction | equation | compartment | EC | gene rule | PMID
R09105 | H(+) + 4-hydroxybenzoate + hydroquinone ⇌ 4-Hydroxyphenyl-4-hydroxybenzoate + H2O | intracellular | 3.1.1.- | APECO1_1539 or APECO1_2578 | -

Genes: APECO1_1539, APECO1_2578